ZS_bin_11_pep (JianfengLiu1/Biohydrogen_GEMs_iMeta): Tyrosine, Tryptophan, and Phenylalanine Metabolism
Organism: an organism or community that the file does not name
15 reactions and 14 genes.
The model file names no subsystems; reactions are grouped by the subsystem or pathway that their identifiers have in BiGG, VMH, KEGG or MetaCyc, so a group may be only a fragment of its pathway.

1. 3-deoxy-D-arabino-heptulosonate 7-phosphate synthetase (DDPA), EC 2.5.1.54
   D-Erythrose 4-phosphate + H2O + Phosphoenolpyruvate => 2-Dehydro-3-deoxy-D-arabino-heptonate 7-phosphate + Phosphate  (cytosol)
   Genes: ZS_bin_11_GM001367

2. 3-dehydroquinate synthase (DHQS), EC 4.2.3.4
   2-Dehydro-3-deoxy-D-arabino-heptonate 7-phosphate => 3-Dehydroquinate + Phosphate  (cytosol)
   Genes: ZS_bin_11_GM000752

3. 3-dehydroquinate dehydratase, irreversible (DHQTi), EC 4.2.1.10
   3-Dehydroquinate => 3-Dehydroshikimate + H2O  (cytosol)
   Genes: ZS_bin_11_GM000304 or ZS_bin_11_GM001362

4. Shikimate dehydrogenase (SHK3Dr), EC 1.1.1.25, 1.1.1.282
   3-Dehydroshikimate + H+ + NADPH <=> NADP+ + Shikimate  (cytosol)
   Genes: ZS_bin_11_GM000753

5. Shikimate kinase (SHKK), EC 2.7.1.71
   ATP + Shikimate => ADP + H+ + Shikimate 5-phosphate  (cytosol)
   Genes: ZS_bin_11_GM000307

6. 3-phosphoshikimate 1-carboxyvinyltransferase (PSCVT), EC 2.5.1.19
   Phosphoenolpyruvate + Shikimate 5-phosphate <=> 5-O-(1-Carboxyvinyl)-3-phosphoshikimate + Phosphate  (cytosol)
   Genes: ZS_bin_11_GM001365

7. Chorismate synthase (CHORS), EC 4.2.3.5
   5-O-(1-Carboxyvinyl)-3-phosphoshikimate => Chorismate + Phosphate  (cytosol)
   Genes: ZS_bin_11_GM001364

8. Chorismate mutase (CHORM), EC 5.4.99.5
   Chorismate => Prephenate  (cytosol)
   Genes: ZS_bin_11_GM001363 or ZS_bin_11_GM001367

9. Prephenate dehydrogenase (PPND), EC 1.3.1.12
   NAD+ + Prephenate => 3-(4-Hydroxyphenyl)pyruvate + CO2 + NADH  (cytosol)
   Genes: ZS_bin_11_GM001366

10. Tyrosine transaminase (TYRTA), EC 2.6.1.1, 2.6.1.5, 2.6.1.57, 2.6.1.9
   2-Oxoglutarate + L-Tyrosine <=> 3-(4-Hydroxyphenyl)pyruvate + L-Glutamate  (cytosol)
   Genes: ZS_bin_11_GM001122 or ZS_bin_11_GM001124

11. Tyrosine transaminase  irreversible (TYRTAi), EC 2.6.1.1, 2.6.1.5, 2.6.1.57, 2.6.1.9
   3-(4-Hydroxyphenyl)pyruvate + L-Glutamate => 2-Oxoglutarate + L-Tyrosine  (cytosol)
   Genes: ZS_bin_11_GM001122

12. Phenylalanine transaminase (PHETA1), EC 2.6.1.1, 2.6.1.5, 2.6.1.57, 2.6.1.9
   2-Oxoglutarate + L-Phenylalanine <=> L-Glutamate + Phenylpyruvate  (cytosol)
   Genes: ZS_bin_11_GM001122 or ZS_bin_11_GM001124

13. Prephenate dehydratase (PPNDH), EC 4.2.1.51, 4.2.1.91
   H+ + Prephenate => CO2 + H2O + Phenylpyruvate  (cytosol)
   Genes: ZS_bin_11_GM001363

14. Tryptophanase (L-tryptophan) (TRPAS2), EC 4.1.99.1
   H2O + L-Tryptophan <=> Indole + Ammonium + Pyruvate  (cytosol)
   Genes: ZS_bin_11_GM000643

15. Tryptophan synthase (indole) (TRPS2), EC 4.2.1.122, 4.2.1.20
   Indole + L-Serine => H2O + L-Tryptophan  (cytosol)
   Genes: ZS_bin_11_GM001111